One subsystem of 2702.185 (emmamglass/Gardnerella_Pangenome), a genome-scale metabolic model of Gardnerella vaginalis: 3 reactions and 5 genes.
The model file names no subsystems; reactions are grouped by the subsystem or pathway that their identifiers have in BiGG, VMH, KEGG or MetaCyc, so a group may be only a fragment of its pathway.
The model names genes by KEGG entries, such as ndk:I601_2734. These are probably homologs, not this organism's own genes.

- UDP-MurNAc + ATP + L-Alanine → ADP + Phosphate + H+ + UDP-N-acetylmuramoyl-L-alanine in the cytosol. UDP-N-acetylmuramate:L-alanine ligase (ADP-forming) (EC 6.3.2.8), encoded by ndk:I601_2734 or gvg:HMPREF0421_20475.
- UDP-N-acetylmuramoyl-L-alanine + D-Glutamate + ATP → UDP-N-acetylmuramoyl-L-alanyl-D-glutamate + ADP + Phosphate + H+ in the cytosol. UDP-N-acetylmuramoyl-L-alanine:D-glutamate ligase(ADP-forming) (EC 6.3.2.9), encoded by gvg:HMPREF0421_20472 or jli:EXU32_08840.
- L-Glutamate ⇌ D-Glutamate in the cytosol. Glutamate Racemase (EC 5.1.1.3), encoded by gvg:HMPREF0421_20490.

Genes: gvg:HMPREF0421_20472, jli:EXU32_08840, ndk:I601_2734, gvg:HMPREF0421_20475, gvg:HMPREF0421_20490

Subsystem: D-Glutamine and D-glutamate metabolism